DEMAND in an organism or community that the file does not name
Subsystem of iCHO1766 (KontoravdiLab/Bilevel-strain-design), a genome-scale metabolic model of an organism or community that the file does not name. It holds 20 reactions.

- H2O + ATP(4-) → H+ + ADP(3-) + phosphate in the cytosol. ATP maintenance, no gene assigned.
Boundary reactions, Golgi apparatus, leaves the system: T antigen (core 1); Core 5; Core 7; Core 8; disialyl-T antigen; GlcNAc-alpha-1,4-Core 2; ((N-acetyl-D-glucosaminyl)5-(alpha-D-mannosyl)2-beta-D-mannosyl-diacetylchitobiosyl)-L-asparagine (protein); sialyl-Tn antigen.
Boundary reactions, cytosol, leaves the system: (+)-alpha-tocopherol; alpha-tocotrienol; beta-tocopherol; 2-keto-3-deoxy-D-glycero-D-galactononic acid; spermine(4+); gamma-tocopherol; 5,6-Indolequinone-2-carboxylic acid.
Boundary reactions, endoplasmic reticulum, leaves the system: deacylated-(phosphoethanolaminyl-dimannosyl),(phosphoethanolaminyl)-mannosyl-glucosaminyl-acylphosphatidylinositol; deacylated-glycophosphatidylinositol (GPI)-anchored protein; O-phosphonatoethanaminium(1-).
Boundary reactions, mitochondrion, leaves the system: dTTP.